AGORA2 Helicobacter pylori Hp M1: Tyrosine metabolism
Organism: Helicobacter pylori Hp M1
6 reactions and 7 genes.
Reactions are grouped by the subsystem they have in other AGORA2 strains.

- 3,4-Dihydroxymandelaldehyde + H+ + NADH <-> 3,4-Dihydroxyphenylethyleneglycol + NAD+ in the cytoplasm. 3, 4-Dihydroxyphenylethyleneglycol:NAD+ Oxidoreductase (EC 1.1.1.1), encoded by HPHPM1_RS02970 or HPHPM1_RS06190. Rhea 31150; KEGG R04880; MetaNetX MNXR94833.
- L-Arogenate + NAD+ <-> CO2 + NADH + L-tyrosine in the cytoplasm. Arogenate dehydrogenase (NAD+) (EC 1.3.1.43), encoded by 992117.3.1626_24.peg. MetaNetX MNXR7251.
- 2-Oxoglutarate + L-tyrosine <-> 3-(4-hydroxyphenyl)pyruvate + L-glutamate in the cytoplasm. Tyrosine Transaminase (EC 2.6.1.1, 2.6.1.5, 2.6.1.57, 2.6.1.9), encoded by 992117.3.946_21.peg. KEGG R00734; MetaNetX MNXR105000.
- NAD+ + Prephenate -> 3-(4-hydroxyphenyl)pyruvate + CO2 + NADH in the cytoplasm. prephenate dehydrogenase (EC 1.3.1.12), encoded by 992117.3.1626_24.peg. MetaNetX MNXR4402.
- NADP+ + Prephenate -> 3-(4-hydroxyphenyl)pyruvate + CO2 + NADPH in the cytoplasm. PrephenateNADP+ oxidoreductase(decarboxylating) (EC 1.3.1.13), encoded by HPHPM1_RS10065 or WP_000643513.1. MetaNetX MNXR4403.
- ATP + H+ + Protein tyrosine <-> Protein Tyrosine Phosphate + ADP in the cytoplasm. ATP:[protein]-L-tyrosine O-phosphotransferase (receptor-type), encoded by WP_001168635.1.

Genes: HPHPM1_RS02970, HPHPM1_RS06190, 992117.3.1626_24.peg, HPHPM1_RS10065, WP_000643513.1, WP_001168635.1, 992117.3.946_21.peg